Path2Models BMID000000140823: Carbon fixation pathways in prokaryotes
Organism: Hyperthermus butylicus (strain DSM 5456 / JCM 9403)
24 reactions and 32 genes.
The model assigns no subsystems; reactions are grouped by the KEGG pathway of their KEGG reaction, so a group may be only a fragment of its pathway. Arrows are two-way because the pipeline did not curate directions.

- ADP + phosphate + succinyl-CoA(5-) <-> CoA + succinate(2-) + ATP in the intracellular. Succinate:CoA ligase (ADP-forming) (EC 6.2.1.4, 6.2.1.5), encoded by sucD [Hbut_0202] or sucC [Hbut_0203].
- H(+) + succinate(2-) + FAD <-> H(+) + FADH2 + fumarate(2-) in the intracellular. Succinate:(acceptor) oxidoreductase (EC 1.3.5.1, 1.3.99.1), encoded by HBUT_RS00795 [Hbut_0154] or sdhC [Hbut_0155] or HBUT_RS00810 [Hbut_0157].
- H2O + fumarate(2-) <-> (S)-malate in the intracellular. (S)-malate hydro-lyase (fumarate-forming) (EC 4.2.1.2), encoded by HBUT_RS00815 [Hbut_0158] or HBUT_RS00820 [Hbut_0159] or MetaCyc_GC56_159_MONOMER.
- succinyl-CoA(5-) + (S)-malate <-> (S)-malyl-CoA + succinate(2-) in the intracellular. succinyl-CoA:malate CoA-transferase (EC 2.8.3.-), encoded by sucD [Hbut_0202] or sucC [Hbut_0203].
- H(+) + NADH(2-) + oxaloacetate <-> NAD(+) + (S)-malate in the intracellular. (S)-malate:NAD+ oxidoreductase (EC 1.1.1.299, 1.1.1.37, 1.1.1.38), encoded by MetaCyc_GC56_312_MONOMER.
- H(+) + NADH(2-) + (6R)-5,10-methylenetetrahydrofolate <-> 5-methyltetrahydrofolate(2-) + NAD(+) in the intracellular. 5-methyltetrahydrofolate:NAD+ oxidoreductase (EC 1.5.1.20), no gene assigned.
- H(+) + oxaloacetate + phosphate <-> CO(2) + H2O + phosphoenolpyruvate in the intracellular. phosphate:oxaloacetate carboxy-lyase (adding phosphate;phosphoenolpyruvate-forming) (EC 4.1.1.31), encoded by HBUT_RS07550 [Hbut_1445].
- H(+) + CO(2) + reduced ferredoxin + acetyl-CoA(4-) <-> CoA + oxidized ferredoxin + pyruvate in the intracellular. pyruvate:ferredoxin 2-oxidoreductase (CoA-acetylating) (EC 1.2.7.-, 1.2.7.1), encoded by HBUT_RS03465 [Hbut_0667] or HBUT_RS03470 [Hbut_0668] or HBUT_RS03475 [Hbut_0669] or porB [Hbut_0670] or porB [Hbut_0729] or HBUT_RS03820 [Hbut_0730] or HBUT_RS03825 [Hbut_0731] or HBUT_RS03830 [Hbut_0732] or HBUT_RS05545 [Hbut_1061] or MetaCyc_GC56_667_MONOMER or MetaCyc_GC56_732_MONOMER or MetaCyc_GC56_668_MONOMER or MetaCyc_GC56_669_MONOMER or MetaCyc_GC56_670_MONOMER.
- 2 H(+) + CO(2) + 2 reduced ferredoxin + succinyl-CoA(5-) <-> CoA + 2 oxidized ferredoxin + 2-oxoglutarate in the intracellular. 2-oxoglutarate:ferredoxin oxidoreductase (decarboxylating) (EC 1.2.7.3), encoded by HBUT_RS05140 [Hbut_0983] or HBUT_RS05545 [Hbut_1061].
- H2O + pyruvate + ATP <-> 2 H(+) + AMP + phosphoenolpyruvate + phosphate in the intracellular. ATP:pyruvate,water phosphotransferase (EC 2.7.9.2), encoded by pyk [Hbut_0985].
- formate + NADP(+) <-> CO(2) + NADPH in the intracellular. formate:NADP+ oxidoreductase (EC 1.2.1.2, 1.2.1.43), encoded by HBUT_RS05490 [Hbut_1051] or HBUT_RS05495 [Hbut_1052] or HBUT_RS08970 [Hbut_1053].
- diphosphate(3-) + AMP + acetyl-CoA(4-) <-> CoA + acetate + ATP in the intracellular. Acetate:CoA ligase (AMP-forming) (EC 6.2.1.1), encoded by HBUT_RS00785 [Hbut_0152] or HBUT_RS06985 [Hbut_1336] or HBUT_RS06990 [Hbut_1337].
- H(+) + 4-oxobutanoate + NADPH <-> NADP(+) + 4-hydroxybutyrate in the intracellular. R09281 (EC 1.1.1.-, 1.1.1.19, 1.1.1.n11, 1.2.1.-), no gene assigned.
- diphosphate(3-) + AMP + 4-hydroxybutyryl-CoA(4-) <-> CoA + ATP + 4-hydroxybutyrate in the intracellular. 4-hydroxybutyrate:CoA ligase (AMP-forming) (EC 6.2.1.-), no gene assigned.
- H(+) + 3-oxopropanoate + NADPH <-> NADP(+) + 3-hydroxypropanoate in the intracellular. 3-hydroxypropionate:NADP+ oxidoreductase (EC 1.1.1.-, 1.1.1.298), encoded by MetaCyc_GC56_1555_MONOMER.
- diphosphate(3-) + 3-hydroxypropanoyl-CoA(4-) + AMP <-> CoA + ATP + 3-hydroxypropanoate in the intracellular. 3-hydroxypropionate:CoA ligase (AMP-forming) (EC 6.2.1.36), no gene assigned.
- (6R)-5,10-methylenetetrahydrofolate + NADP(+) <-> (6R)-5,10-methenyltetrahydrofolate + NADPH in the intracellular. 5,10-methylenetetrahydrofolate:NADP+ oxidoreductase (EC 1.5.1.5), no gene assigned.
- H2O + (6R)-5,10-methenyltetrahydrofolate <-> H(+) + 10-formyltetrahydrofolate(2-) in the intracellular. 5,10-Methenyltetrahydrofolate 5-hydrolase (decyclizing) (EC 3.5.4.9, 6.3.4.3), no gene assigned.
- ATP + formate + (6S)-5,6,7,8-tetrahydrofolate <-> 10-formyltetrahydrofolate(2-) + ADP + phosphate in the intracellular. Formate:tetrahydrofolate ligase (ADP-forming) (EC 3.5.4.9, 6.3.4.3), no gene assigned.
- crotonoyl-CoA(4-) <-> vinylacetyl-CoA(4-) in the intracellular. Vinylacetyl-CoA delta3-delta2-isomerase (EC 5.3.3.3), no gene assigned.
- H2O + vinylacetyl-CoA(4-) <-> 4-hydroxybutyryl-CoA(4-) in the intracellular. 4-hydroxybutanoyl-CoA hydro-lyase (EC 4.2.1.120), no gene assigned.
- H2O + acryloyl-CoA(4-) <-> 3-hydroxypropanoyl-CoA(4-) in the intracellular. 3-Hydroxypropionyl-CoA hydro-lyase (EC 4.2.1.116, 4.2.1.17), no gene assigned.
- H2O + crotonoyl-CoA(4-) <-> (S)-3-hydroxybutanoyl-CoA(4-) in the intracellular. (S)-3-Hydroxybutanoyl-CoA hydro-lyase (EC 4.2.1.-, 4.2.1.116, 4.2.1.17, 4.2.1.55), no gene assigned.
- H2O + cis-aconitate(3-) <-> citrate in the intracellular. citrate hydro-lyase (cis-aconitate-forming) (EC 4.2.1.3, 4.2.1.4), no gene assigned.

Genes: HBUT_RS03465, HBUT_RS03470, HBUT_RS03475, porB, HBUT_RS03820, HBUT_RS03825, HBUT_RS03830, HBUT_RS05545, MetaCyc_GC56_667_MONOMER, MetaCyc_GC56_732_MONOMER, MetaCyc_GC56_668_MONOMER, MetaCyc_GC56_669_MONOMER, MetaCyc_GC56_670_MONOMER, HBUT_RS05140, sucD, sucC, HBUT_RS00815, HBUT_RS00820, MetaCyc_GC56_159_MONOMER, HBUT_RS00795, sdhC, HBUT_RS00810, HBUT_RS07550, pyk, HBUT_RS00785, HBUT_RS06985, HBUT_RS06990, HBUT_RS05490, HBUT_RS05495, HBUT_RS08970, MetaCyc_GC56_1555_MONOMER, MetaCyc_GC56_312_MONOMER